A KEGG organism pathway
Organism: Thermus thermophilus SG0.5JP17-16 (Prokaryotes > Bacteria > Deinococcota > Thermus)
Projected from a reference pathway through KEGG orthologs, so not all of it need apply to this organism.

## Reaction sequence 1 (genes listed for only part of it)
Step 1: L-Glutamate => 4-Aminobutanoate. Reaction R00261. No gene is listed for this step.
Step 2: 4-Aminobutanoate <=> Succinate semialdehyde. 4-Aminobutanoate + 2-Oxoglutarate <=> Succinate semialdehyde + L-Glutamate (R01648, EC 2.6.1.19). Catalysed by 4-aminobutyrate aminotransferase: Ththe16_0867.
Step 3: Succinate semialdehyde => Succinate. Succinate semialdehyde + NAD+ + H2O <=> Succinate + NADH + H+ (R00713, EC 1.2.1.16). Catalysed by succinate-semialdehyde dehydrogenase / glutarate-semialdehyde dehydrogenase: Ththe16_1013. Alternatively: Succinate semialdehyde + NADP+ + H2O <=> Succinate + NADPH + H+ (R00714, EC 1.2.1.16, 1.2.1.79). Catalysed by succinate-semialdehyde dehydrogenase / glutarate-semialdehyde dehydrogenase: Ththe16_1013.

## Reaction sequence 2 (genes listed for only part of it)
Step 1: Acetyl-CoA <=> Acetoacetyl-CoA. 2 Acetyl-CoA <=> CoA + Acetoacetyl-CoA (R00238, EC 2.3.1.9). Catalysed by acetyl-CoA C-acetyltransferase: Ththe16_0559.
Step 2: Acetoacetyl-CoA + Acetyl-CoA => (S)-3-Hydroxy-3-methylglutaryl-CoA. Reaction R01978. No gene is listed for this step.
Step 3: (S)-3-Hydroxy-3-methylglutaryl-CoA => Acetoacetate + Acetyl-CoA. (S)-3-Hydroxy-3-methylglutaryl-CoA <=> Acetyl-CoA + Acetoacetate (R01360, EC 4.1.3.4). Catalysed by hydroxymethylglutaryl-CoA lyase: Ththe16_1547.
Step 4: Acetoacetate <=> (R)-3-Hydroxybutanoate. (R)-3-Hydroxybutanoate + NAD+ <=> Acetoacetate + NADH + H+ (R01361, EC 1.1.1.30). Catalysed by 3-hydroxybutyrate dehydrogenase: Ththe16_0694.
Step 5: From the product of step 3: Acetoacetate => Acetone. Reaction R01366. No gene is listed for this step.

## Further reactions
- Succinate <=> Fumarate. Quinone + Succinate <=> Hydroquinone + Fumarate (R02164, EC 1.3.5.1). Catalysed by succinate dehydrogenase flavoprotein subunit: Ththe16_1466; succinate dehydrogenase iron-sulfur subunit: Ththe16_1465; succinate dehydrogenase cytochrome b subunit: Ththe16_1468; succinate dehydrogenase membrane anchor subunit: Ththe16_1467.
- Pyruvate => (S)-2-Acetolactate. (S)-2-Acetolactate + CO2 <=> 2 Pyruvate (R00226, EC 2.2.1.6). Catalysed by acetolactate synthase I/II/III large subunit: Ththe16_1227; acetolactate synthase I/III small subunit: Ththe16_1226.
- Pyruvate => Acetyl-CoA. 2 Reduced ferredoxin + Acetyl-CoA + CO2 + 2 H+ <=> 2 Oxidized ferredoxin + Pyruvate + CoA (R01196, EC 1.2.7.11). Catalysed by 2-oxoglutarate/2-oxoacid ferredoxin oxidoreductase subunit alpha: Ththe16_1954; 2-oxoglutarate/2-oxoacid ferredoxin oxidoreductase subunit beta: Ththe16_1955.
- Crotonoyl-CoA <=> (S)-3-Hydroxybutanoyl-CoA. (S)-3-Hydroxybutanoyl-CoA <=> Crotonoyl-CoA + H2O (R03026, EC 4.2.1.150). Catalysed by short-chain-enoyl-CoA hydratase: Ththe16_1445.
- (S)-3-Hydroxybutanoyl-CoA <=> Acetoacetyl-CoA. (S)-3-Hydroxybutanoyl-CoA + NAD+ <=> Acetoacetyl-CoA + NADH + H+ (R01975, EC 1.1.1.35). Catalysed by 3-hydroxyacyl-CoA dehydrogenase: Ththe16_0891.
- (S)-3-Hydroxybutanoyl-CoA <=> Acetoacetyl-CoA. (S)-3-Hydroxybutanoyl-CoA + NADP+ <=> Acetoacetyl-CoA + NADPH + H+ (R01976, EC 1.1.1.157). Catalysed by 3-hydroxybutyryl-CoA dehydrogenase: Ththe16_1276.
- (R)-3-Hydroxybutanoyl-CoA <=> Crotonoyl-CoA. (R)-3-Hydroxybutanoyl-CoA <=> Crotonoyl-CoA + H2O (R03027, EC 4.2.1.55). Catalysed by 3-hydroxybutyryl-CoA dehydratase: Ththe16_0700.
- 4-Hydroxybutanoic acid <=> 4-Hydroxybutyryl-CoA. 4-Hydroxybutanoic acid + Acetyl-CoA <=> 4-Hydroxybutyryl-CoA + Acetate (R05336, EC 2.8.3.-). Catalysed by 4-hydroxybutyrate CoA-transferase: Ththe16_1459.

The pathway described above: Butanoate metabolism - Thermus thermophilus SG0.5JP17-16
KEGG pathway tts00650
Class: Metabolism > Carbohydrate metabolism
